One subsystem of Phycisphaera-mikurensis (paromita98/RECONSTRUCTION-OF-GENOME-SCALE-METABOLIC-MODEL), a genome-scale metabolic model of Phycisphaera mikurensis: 3 reactions and 1 gene.

- H2O + Allantoin => Allantoate in the cytosol. Allantoin amidohydrolase (EC 3.5.2.5), encoded by NC_017080_1_3623294_3622038.
- H2O + (R)-Allantoin => Allantoate in the cytosol. Allantoin amidohydrolase (EC 3.5.2.5), encoded by NC_017080_1_3623294_3622038.
- H2O + (S)-(+)-allantoin => Allantoate in the cytosol. (S)(+)-Allantoin amidohydrolase (EC 3.5.2.5), encoded by NC_017080_1_3623294_3622038.

Subsystem: allantoin degradation to ureidoglycolate I (urea producing)